Pathway: Ribosome biogenesis in eukaryotes - Hydrogenophaga sp. PAMC20947
KEGG pathway hyc03008
Organism: Hydrogenophaga sp. PAMC20947 (Prokaryotes > Bacteria > Betaproteobacteria > Hydrogenophaga)
Projected from a reference pathway through KEGG orthologs, so not all of it need apply to this organism.
Class: Genetic Information Processing > Translation

[Genes]
* E5678_00940: ribonuclease III [K03685; EC 3.1.26.3]
* E5678_10185: oligoribonuclease [K13288; EC 3.1.-.-]
* E5678_01525: serine protein kinase RIO [K07178; EC 2.7.11.1]
